S86_minglc_871_04-11-2021 (andreas-wagner-uzh/community-assembly-2022): Reactions with no subsystem (part 1 of 3)
Organism: an organism or community that the file does not name
733 reactions.

reaction | equation | compartment | EC | gene rule | PMID
ijo1366_ECOLI_1233_NTD8pp | H2O + dGMP → Phosphate + Deoxyguanosine | periplasm | - | - | -
ijo1366_ECOLI_1177_FEROpp | O2 + 4 Fe2+ + 4 H+ → 2 H2O + 4 fe3 | periplasm | - | - | -
ijo1366_ECOLI_1274_PEAMNOpp | H2O + O2 + peamn → h2o2 + pacald + nh4 | periplasm | - | - | -
ijo1366_ECOLI_1251_GLUNpp | H2O + gln-L → glu-L + nh4 | periplasm | - | - | -
ijo1366_ECOLI_1232_NTD3pp | H2O + dcmp → Phosphate + dcyt | periplasm | - | - | -
ijo1366_ECOLI_1308_PLIPA1E180pp | H2O + pe180 → 2agpe180 + H+ + ocdca | periplasm | - | - | -
ijo1366_ECOLI_1252_G2PPpp | H2O + glyc2p → Phosphate + glyc | periplasm | - | - | -
ijo1366_ECOLI_1169_CLPNS140pp | 2 pg140 ⇌ glyc + clpn140 | periplasm | - | - | -
ijo1366_ECOLI_1170_CLPNS141pp | 2 pg141 ⇌ glyc + clpn141 | periplasm | - | - | -
ijo1366_ECOLI_1173_CLPNS180pp | 2 pg180 ⇌ glyc + clpn180 | periplasm | - | - | -
ijo1366_ECOLI_1168_CLPNS120pp | 2 pg120 ⇌ glyc + clpn120 | periplasm | - | - | -
ijo1366_ECOLI_1174_CLPNS181pp | 2 pg181 ⇌ glyc + clpn181 | periplasm | - | - | -
ijo1366_ECOLI_1172_CLPNS161pp | 2 pg161 ⇌ glyc + clpn161 | periplasm | - | - | -
ijo1366_ECOLI_1171_CLPNS160pp | 2 pg160 ⇌ glyc + clpn160 | periplasm | - | - | -
ijo1366_ECOLI_1222_CLPNH160pp | H2O + clpn160 → H+ + pa160 + pg160 | periplasm | - | - | -
ijo1366_ECOLI_1285_PAPA160pp | H2O + pa160 → 12dgr160 + Phosphate | periplasm | - | - | -
ijo1366_ECOLI_1286_PLIPA2A160pp | H2O + pa160 → 1hdecg3p + H+ + hdca | periplasm | - | - | -
ijo1366_ECOLI_1196_LPLIPAL1A160pp | 1hdecg3p + H2O → H+ + glyc3p + hdca | periplasm | - | - | -
ijo1366_ECOLI_1287_PLIPA1A160pp | H2O + pa160 → 2hdecg3p + hdca | periplasm | - | - | -
ijo1366_ECOLI_1317_PLIPA2G160pp | H2O + pg160 → 1agpg160 + H+ + hdca | periplasm | - | - | -
ijo1366_ECOLI_1190_LPLIPAL1G160pp | 1agpg160 + H2O → H+ + hdca + g3pg | periplasm | - | - | -
ijo1366_ECOLI_1245_GPDDA4pp | H2O + g3pg → H+ + glyc3p + glyc | periplasm | - | - | -
ijo1366_ECOLI_1318_PLIPA1G160pp | H2O + pg160 → 2agpg160 + H+ + hdca | periplasm | - | - | -
ijo1366_BIOMASS_Ec_iJO1366_WT_53p95M: E. coli biomass objective function (iJO1366) - WT - with 53.95 GAM estimate | 0.000223 2-Demethylmenaquinol 8 [cytosol] + 2.5e-05 [2Fe-2S] iron-sulfur cluster [cytosol] + 0.000248 [4Fe-4S] iron-sulfur cluster [cytosol] + 48.7529 H2O [cytosol] + 54.12 ATP [cytosol] + 0.001787 NAD [cytosol] + 4.5e-05 NADH [cytosol] + 0.000335 NADPH [cytosol] + 0.000112 NADP [cytosol] + 0.000168 CoA [cytosol] + 0.000223 FAD [cytosol] + 0.000223 Pyridoxal phosphate [cytosol] + 0.000223 S-Adenosyl-L-methionine [cytosol] + 0.006388 Fe2+ [cytosol] + 0.000279 Acetyl-CoA [cytosol] + 0.255712 L-Glutamate [cytosol] + 0.000223 Heme [cytosol] + 0.000658 Manganese [cytosol] + 0.595297 Glycine [cytosol] + 0.000324 Zn2+ [cytosol] + 0.499149 L-Alanine [cytosol] + 0.209121 GTP [cytosol] + 0.333448 L-Lysine [cytosol] + 0.234232 L-Aspartate [cytosol] + 0.000223 GSH [cytosol] + 0.004126 Sulfate [cytosol] + 0.28742 L-Arginine [cytosol] + 0.129799 CTP [cytosol] + 0.255712 L-Glutamine [cytosol] + 0.209684 L-Serine [cytosol] + 0.000223 TPP [cytosol] + 0.149336 L-Methionine [cytosol] + 0.140101 UTP [cytosol] + 0.004952 Ca2+ [cytosol] + 0.055234 L-Tryptophan [cytosol] + 0.180021 L-Phenylalanine [cytosol] + 0.133993 L-Tyrosine [cytosol] + 3.1e-05 Malonyl-CoA [cytosol] + 9.8e-05 Succinyl-CoA [cytosol] + 0.088988 L-Cysteine [cytosol] + 0.000223 Tetrahydrofolate [cytosol] + 2e-06 btn [cytosol] + 0.437778 L-Leucine [cytosol] + 0.024805 dATP [cytosol] + 0.03327 Putrescine [cytosol] + 0.092056 L-Histidine [cytosol] + 0.000223 5-10-Methylenetetrahydrofolate [cytosol] + 0.214798 L-Proline [cytosol] + 0.234232 L-Asparagine [cytosol] + 2.4e-05 Co2+ [cytosol] + 0.154187 glycogen [cytosol] + 0.411184 L-Valine [cytosol] + 0.246506 L-Threonine [cytosol] + 0.000223 adocbl [cytosol] + 0.000223 10-Formyltetrahydrofolate [cytosol] + 0.18569 K+ [cytosol] + 0.000223 chor [cytosol] + 0.000223 Riboflavin [cytosol] + 0.025612 dGTP [cytosol] + 0.000307 ni2 [cytosol] + 0.008253 Mg [cytosol] + 0.006744 Spermidine [cytosol] + 0.000223 QH2 [cytosol] + 0.282306 L-Isoleucine [cytosol] + 0.000223 5mthf [cytosol] + 0.025612 dCTP [cytosol] + 0.024805 TTP [cytosol] + 0.004952 cl [cytosol] + 0.000223 Siroheme [cytosol] + 0.012379 NH3 [cytosol] + 5.5e-05 udcpdp [cytosol] + 0.000223 Menaquinol [cytosol] + 7e-06 Molybdate [cytosol] + 0.000116 Bis-molybdopterin guanine dinucleotide [cytosol] + 0.002944 clpn160 [periplasm] + 0.00229 clpn161 [periplasm] + 0.00118 clpn181 [periplasm] + 0.008151 colipa [extracellular space] + 0.000674 cu2 [cytosol] + 0.000223 Enterochelin [cytosol] + 0.007428 fe3 [cytosol] + 0.000223 Heme O C49H56FeN4O5 [cytosol] + 3e-06 Lipoate (protein bound) [cytosol] + 7e-06 Molybdopterin cytosine dinucleotide [cytosol] + 7e-06 Molybdopterin guanine dinucleotide [cytosol] + 0.001345 murein3p3p [periplasm] + 0.000605 murein3px4p [periplasm] + 0.005381 murein4p4p [periplasm] + 0.005448 murein4px4p [periplasm] + 0.000673 murein4px4px4p [periplasm] + 0.012366 Phosphatidylethanolamine (dihexadecanoyl, n-C16:0) [cytosol] + 0.031798 pe160 [periplasm] + 0.009618 Phosphatidylethanolamine (dihexadec-9enoyl, n-C16:1) [cytosol] + 0.024732 pe161 [periplasm] + 0.004957 Phosphatidylethanolamine (dioctadec-11-enoyl, n-C18:1) [cytosol] + 0.012747 pe181 [periplasm] + 0.005707 Phosphatidylglycerol (dihexadecanoyl, n-C16:0) [cytosol] + 0.004892 pg160 [periplasm] + 0.004439 Phosphatidylglycerol (dihexadec-9-enoyl, n-C16:1) [cytosol] + 0.003805 pg161 [periplasm] + 0.002288 Phosphatidylglycerol (dioctadec-11-enoyl, n-C18:1) [cytosol] + 0.001961 pg181 [periplasm] → 53.95 ADP [cytosol] + 53.9459 Phosphate [cytosol] + 0.749831 PPi [cytosol] + 53.95 H+ [cytosol] | several | - | - | -
ijo1366_ECOLI_1223_CLPNH161pp | H2O + clpn161 → H+ + pa161 + pg161 | periplasm | - | - | -
ijo1366_ECOLI_1288_PAPA161pp | H2O + pa161 → 12dgr161 + Phosphate | periplasm | - | - | -
ijo1366_ECOLI_1290_PLIPA1A161pp | H2O + pa161 → 2hdec9eg3p + hdcea | periplasm | - | - | -
ijo1366_ECOLI_1289_PLIPA2A161pp | H2O + pa161 → 1hdec9eg3p + H+ + hdcea | periplasm | - | - | -
ijo1366_ECOLI_1195_LPLIPAL1A161pp | 1hdec9eg3p + H2O → H+ + glyc3p + hdcea | periplasm | - | - | -
ijo1366_ECOLI_1320_PLIPA1G161pp | H2O + pg161 → 2agpg161 + H+ + hdcea | periplasm | - | - | -
ijo1366_ECOLI_1319_PLIPA2G161pp | H2O + pg161 → 1agpg161 + H+ + hdcea | periplasm | - | - | -
ijo1366_ECOLI_1191_LPLIPAL1G161pp | 1agpg161 + H2O → H+ + g3pg + hdcea | periplasm | - | - | -
ijo1366_ECOLI_1225_CLPNH181pp | H2O + clpn181 → H+ + pa181 + pg181 | periplasm | - | - | -
ijo1366_ECOLI_1294_PAPA181pp | H2O + pa181 → 12dgr181 + Phosphate | periplasm | - | - | -
ijo1366_ECOLI_1295_PLIPA2A181pp | H2O + pa181 → 1odec11eg3p + H+ + ocdcea | periplasm | - | - | -
ijo1366_ECOLI_1197_LPLIPAL1A181pp | 1odec11eg3p + H2O → H+ + glyc3p + ocdcea | periplasm | - | - | -
ijo1366_ECOLI_1296_PLIPA1A181pp | H2O + pa181 → 2odec11eg3p + ocdcea | periplasm | - | - | -
ijo1366_ECOLI_1324_PLIPA1G181pp | H2O + pg181 → 2agpg181 + H+ + ocdcea | periplasm | - | - | -
ijo1366_ECOLI_1323_PLIPA2G181pp | H2O + pg181 → 1agpg181 + H+ + ocdcea | periplasm | - | - | -
ijo1366_ECOLI_1193_LPLIPAL1G181pp | 1agpg181 + H2O → H+ + g3pg + ocdcea | periplasm | - | - | -
ijo1366_ECOLI_1219_CLPNH120pp | H2O + clpn120 → H+ + pa120 + pg120 | periplasm | - | - | -
ijo1366_ECOLI_1277_PLIPA2A120pp | H2O + pa120 → 1ddecg3p + H+ + ddca | periplasm | - | - | -
ijo1366_ECOLI_1194_LPLIPAL1A120pp | 1ddecg3p + H2O → H+ + glyc3p + ddca | periplasm | - | - | -
ijo1366_ECOLI_1278_PLIPA1A120pp | H2O + pa120 → 2ddecg3p + ddca | periplasm | - | - | -
ijo1366_ECOLI_1276_PAPA120pp | H2O + pa120 → 12dgr120 + Phosphate | periplasm | - | - | -
ijo1366_ECOLI_1311_PLIPA2G120pp | H2O + pg120 → 1agpg120 + H+ + ddca | periplasm | - | - | -
ijo1366_ECOLI_1187_LPLIPAL1G120pp | 1agpg120 + H2O → H+ + ddca + g3pg | periplasm | - | - | -
ijo1366_ECOLI_1312_PLIPA1G120pp | H2O + pg120 → 2agpg120 + H+ + ddca | periplasm | - | - | -
ijo1366_ECOLI_1224_CLPNH180pp | H2O + clpn180 → H+ + pa180 + pg180 | periplasm | - | - | -
ijo1366_ECOLI_1292_PLIPA2A180pp | H2O + pa180 → 1odecg3p + H+ + ocdca | periplasm | - | - | -
ijo1366_ECOLI_1198_LPLIPAL1A180pp | 1odecg3p + H2O → H+ + glyc3p + ocdca | periplasm | - | - | -
ijo1366_ECOLI_1293_PLIPA1A180pp | H2O + pa180 → 2odecg3p + ocdca | periplasm | - | - | -
ijo1366_ECOLI_1291_PAPA180pp | H2O + pa180 → 12dgr180 + Phosphate | periplasm | - | - | -
ijo1366_ECOLI_1322_PLIPA1G180pp | H2O + pg180 → 2agpg180 + H+ + ocdca | periplasm | - | - | -
ijo1366_ECOLI_1321_PLIPA2G180pp | H2O + pg180 → 1agpg180 + H+ + ocdca | periplasm | - | - | -
ijo1366_ECOLI_1192_LPLIPAL1G180pp | 1agpg180 + H2O → H+ + ocdca + g3pg | periplasm | - | - | -
ijo1366_ECOLI_1221_CLPNH141pp | H2O + clpn141 → H+ + pa141 + pg141 | periplasm | - | - | -
ijo1366_ECOLI_1282_PAPA141pp | H2O + pa141 → 12dgr141 + Phosphate | periplasm | - | - | -
ijo1366_ECOLI_1283_PLIPA2A141pp | H2O + pa141 → 1tdec7eg3p + H+ + ttdcea | periplasm | - | - | -
ijo1366_ECOLI_1199_LPLIPAL1A141pp | 1tdec7eg3p + H2O → H+ + glyc3p + ttdcea | periplasm | - | - | -
ijo1366_ECOLI_1284_PLIPA1A141pp | H2O + pa141 → 2tdec7eg3p + ttdcea | periplasm | - | - | -
ijo1366_ECOLI_1316_PLIPA1G141pp | H2O + pg141 → 2agpg141 + H+ + ttdcea | periplasm | - | - | -
ijo1366_ECOLI_1315_PLIPA2G141pp | H2O + pg141 → 1agpg141 + H+ + ttdcea | periplasm | - | - | -
ijo1366_ECOLI_1189_LPLIPAL1G141pp | 1agpg141 + H2O → H+ + g3pg + ttdcea | periplasm | - | - | -
ijo1366_ECOLI_1220_CLPNH140pp | H2O + clpn140 → H+ + pa140 + pg140 | periplasm | - | - | -
ijo1366_ECOLI_1279_PAPA140pp | H2O + pa140 → 12dgr140 + Phosphate | periplasm | - | - | -
ijo1366_ECOLI_1281_PLIPA1A140pp | H2O + pa140 → 2tdecg3p + ttdca | periplasm | - | - | -
ijo1366_ECOLI_1280_PLIPA2A140pp | H2O + pa140 → 1tdecg3p + H+ + ttdca | periplasm | - | - | -
ijo1366_ECOLI_1200_LPLIPAL1A140pp | 1tdecg3p + H2O → H+ + glyc3p + ttdca | periplasm | - | - | -
ijo1366_ECOLI_1313_PLIPA2G140pp | H2O + pg140 → 1agpg140 + H+ + ttdca | periplasm | - | - | -
ijo1366_ECOLI_1188_LPLIPAL1G140pp | 1agpg140 + H2O → H+ + g3pg + ttdca | periplasm | - | - | -
ijo1366_ECOLI_1314_PLIPA1G140pp | H2O + pg140 → 2agpg140 + H+ + ttdca | periplasm | - | - | -
ijo1366_ECOLI_1275_TYROXDApp | H2O + O2 + tym → h2o2 + nh4 + 4hoxpacd | periplasm | - | - | -
ijo1366_ECOLI_1307_PLIPA2E180pp | H2O + pe180 → 1agpe180 + H+ + ocdca | periplasm | - | - | -
ijo1366_ECOLI_1185_LPLIPAL1E180pp | 1agpe180 + H2O → H+ + Glycerophosphoethanolamine + ocdca | periplasm | - | - | -
ijo1366_ECOLI_1244_GPDDA2pp | H2O + Glycerophosphoethanolamine → H+ + glyc3p + etha | periplasm | - | - | -
ijo1366_ECOLI_1217_ARGDCpp | arg-L + H+ → co2 + agm | periplasm | - | - | -
ijo1366_ECOLI_1299_PLIPA2E140pp | H2O + pe140 → 1agpe140 + H+ + ttdca | periplasm | - | - | -
ijo1366_ECOLI_1181_LPLIPAL1E140pp | 1agpe140 + H2O → H+ + Glycerophosphoethanolamine + ttdca | periplasm | - | - | -
ijo1366_ECOLI_1334_R5PPpp | H2O + r5p → Phosphate + rib-D | periplasm | - | - | -
ijo1366_ECOLI_1255_NTP3pp | H2O + gtp → Phosphate + gdp + H+ | periplasm | - | - | -
ijo1366_ECOLI_2083_LIPAHTex | h + hdca + lipa → h2o + halipa | extracellular space | - | - | -
ijo1366_ECOLI_1353_MCTP1App | murein5p5p → ala-D + murein5px4p | periplasm | - | - | -
ECOLI_1_Biomass | H2O [cytosol] + ATP [cytosol] + NAD [cytosol] + NADP [cytosol] + CoA [cytosol] + FAD [cytosol] + Pyridoxal phosphate [cytosol] + S-Adenosyl-L-methionine [cytosol] + Fe2+ [cytosol] + L-Glutamate [cytosol] + Heme [cytosol] + Manganese [cytosol] + Glycine [cytosol] + Zn2+ [cytosol] + L-Alanine [cytosol] + GTP [cytosol] + L-Lysine [cytosol] + L-Aspartate [cytosol] + Sulfate [cytosol] + L-Arginine [cytosol] + CTP [cytosol] + L-Glutamine [cytosol] + L-Serine [cytosol] + TPP [cytosol] + L-Methionine [cytosol] + UTP [cytosol] + Ca2+ [cytosol] + L-Tryptophan [cytosol] + L-Phenylalanine [cytosol] + L-Tyrosine [cytosol] + L-Cysteine [cytosol] + Tetrahydrofolate [cytosol] + C00115 [cytosol] + L-Leucine [cytosol] + dATP [cytosol] + L-Histidine [cytosol] + 5-10-Methylenetetrahydrofolate [cytosol] + L-Proline [cytosol] + L-Asparagine [cytosol] + Co2+ [cytosol] + L-Valine [cytosol] + L-Threonine [cytosol] + 10-Formyltetrahydrofolate [cytosol] + K+ [cytosol] + Riboflavin [cytosol] + dGTP [cytosol] + Mg [cytosol] + L-Isoleucine [cytosol] + dCTP [cytosol] + TTP [cytosol] + Siroheme [cytosol] + NH3 [cytosol] + C03543 [cytosol] + 2-Octaprenyl-6-hydroxyphenol [cytosol] + kdo2-lipid iva [extracellular space] + Molybdate [cytosol] + cu2 [cytosol] + fe3 [cytosol] + murein5px4p [periplasm] + Phosphatidylethanolamine (dihexadecanoyl, n-C16:0) [cytosol] + pe160 [periplasm] + Phosphatidylethanolamine (dihexadec-9enoyl, n-C16:1) [cytosol] + pe161 [periplasm] → ADP [cytosol] + Phosphate [cytosol] + PPi [cytosol] + H+ [cytosol] | several | - | - | -
ijo1366_ECOLI_1271_MLDCP1App | H2O + murein5px4p → alaala + murein3px4p | periplasm | - | - | -
ijo1366_ECOLI_1259_MDDEP2pp | H2O + murein3px4p → murein4p3p | periplasm | - | - | -
ijo1366_ECOLI_1350_MLTGY2pp | murein4p3p → anhgm3p + anhgm4p | periplasm | - | - | -
ijo1366_ECOLI_1214_AGM3PApp | H2O + anhgm3p → LalaDgluMdap + anhgm | periplasm | - | - | -
ijo1366_ECOLI_1216_AGM4PApp | H2O + anhgm4p → LalaDgluMdapDala + anhgm | periplasm | - | - | -
ijo1366_ECOLI_1346_4PCPpp | H2O + LalaDgluMdapDala → ala-D + LalaDgluMdap | periplasm | - | - | -
ijo1366_ECOLI_1215_AGM4PCPpp | H2O + anhgm4p → ala-D + anhgm3p | periplasm | - | - | -
ijo1366_ECOLI_1260_MLDCP2Bpp | H2O + murein4p3p → ala-D + murein3p3p | periplasm | - | - | -
ijo1366_ECOLI_1349_MLTGY3pp | murein3p3p → 2 anhgm3p | periplasm | - | - | -
ijo1366_ECOLI_1272_MDDEP3pp | H2O + murein5px4p → murein5p4p | periplasm | - | - | -
ijo1366_ECOLI_1265_MDDCP4pp | H2O + murein5p4p → ala-D + murein4p4p | periplasm | - | - | -
ijo1366_ECOLI_1351_MLTGY1pp | murein4p4p → 2 anhgm4p | periplasm | - | - | -
ijo1366_ECOLI_1261_MLDCP1Bpp | H2O + murein4p4p → ala-D + murein4p3p | periplasm | - | - | -
ijo1366_ECOLI_1270_MDDCP1pp | H2O + murein5px4p → ala-D + murein4px4p | periplasm | - | - | -
ijo1366_ECOLI_1262_MDDEP1pp | H2O + murein4px4p → murein4p4p | periplasm | - | - | -
ijo1366_BIOMASS_Ec_iJO1366_core_53p95M: E. coli biomass objective function (iJO1366) - core - with 53.95 GAM estimate | 2.6e-05 [2Fe-2S] iron-sulfur cluster [cytosol] + 0.00026 [4Fe-4S] iron-sulfur cluster [cytosol] + 48.6015 H2O [cytosol] + 54.1248 ATP [cytosol] + 0.001831 NAD [cytosol] + 0.000447 NADP [cytosol] + 0.000576 CoA [cytosol] + 0.000223 FAD [cytosol] + 0.000223 Pyridoxal phosphate [cytosol] + 0.000223 S-Adenosyl-L-methionine [cytosol] + 0.006715 Fe2+ [cytosol] + 0.26316 L-Glutamate [cytosol] + 0.000223 Heme [cytosol] + 0.000691 Manganese [cytosol] + 0.612638 Glycine [cytosol] + 0.000341 Zn2+ [cytosol] + 0.513689 L-Alanine [cytosol] + 0.215096 GTP [cytosol] + 0.343161 L-Lysine [cytosol] + 0.241055 L-Aspartate [cytosol] + 0.004338 Sulfate [cytosol] + 0.295792 L-Arginine [cytosol] + 0.133508 CTP [cytosol] + 0.26316 L-Glutamine [cytosol] + 0.215792 L-Serine [cytosol] + 0.000223 TPP [cytosol] + 0.153686 L-Methionine [cytosol] + 0.144104 UTP [cytosol] + 0.005205 Ca2+ [cytosol] + 0.056843 L-Tryptophan [cytosol] + 0.185265 L-Phenylalanine [cytosol] + 0.137896 L-Tyrosine [cytosol] + 0.09158 L-Cysteine [cytosol] + 0.000223 Tetrahydrofolate [cytosol] + 2e-06 btn [cytosol] + 0.450531 L-Leucine [cytosol] + 0.026166 dATP [cytosol] + 0.094738 L-Histidine [cytosol] + 0.000223 5-10-Methylenetetrahydrofolate [cytosol] + 0.221055 L-Proline [cytosol] + 0.241055 L-Asparagine [cytosol] + 2.5e-05 Co2+ [cytosol] + 0.423162 L-Valine [cytosol] + 0.253687 L-Threonine [cytosol] + 0.000223 10-Formyltetrahydrofolate [cytosol] + 0.195193 K+ [cytosol] + 0.000223 Riboflavin [cytosol] + 0.027017 dGTP [cytosol] + 0.000323 ni2 [cytosol] + 0.008675 Mg [cytosol] + 0.290529 L-Isoleucine [cytosol] + 0.027017 dCTP [cytosol] + 0.026166 TTP [cytosol] + 0.005205 cl [cytosol] + 0.000223 Siroheme [cytosol] + 0.013013 NH3 [cytosol] + 5.5e-05 udcpdp [cytosol] + 0.000223 2-Octaprenyl-6-hydroxyphenol [cytosol] + 0.019456 kdo2-lipid iva [extracellular space] + 7e-06 Molybdate [cytosol] + 0.000122 Bis-molybdopterin guanine dinucleotide [cytosol] + 0.000709 cu2 [cytosol] + 0.007808 fe3 [cytosol] + 0.013894 murein5px4p [periplasm] + 0.017868 Phosphatidylethanolamine (dihexadecanoyl, n-C16:0) [cytosol] + 0.045946 pe160 [periplasm] + 0.054154 Phosphatidylethanolamine (dihexadec-9enoyl, n-C16:1) [cytosol] + 0.02106 pe161 [periplasm] → 53.95 ADP [cytosol] + 53.9457 Phosphate [cytosol] + 0.773903 PPi [cytosol] + 53.95 H+ [cytosol] | several | - | - | -
ijo1366_ECOLI_1239_NTD1pp | H2O + dump → Phosphate + duri | periplasm | - | - | -
ijo1366_ECOLI_1179_AAMYLpp | 14glucan → malthx | periplasm | - | - | -
ijo1366_ECOLI_1298_PLIPA1E120pp | H2O + pe120 → 2agpe120 + H+ + ddca | periplasm | - | - | -
ECOLI_2080_FE3HOXexs | fe3 + fe3hox-un → fe3hox | extracellular space | - | - | -
ijo1366_ECOLI_1203_23PDE9pp | H2O + 23cgmp → H+ + 3gmp | periplasm | - | - | -
ijo1366_ECOLI_1207_3NTD9pp | H2O + 3gmp → Phosphate + gsn | periplasm | - | - | -
ijo1366_ECOLI_1337_TYRPpp | H2O + tyrp → Phosphate + tyr-L | periplasm | - | - | -
ijo1366_ECOLI_1246_GPDDA5pp | H2O + g3pi → H+ + glyc3p + inost | periplasm | - | - | -
ijo1366_ECOLI_1218_ASNNpp | H2O + asn-L → asp-L + nh4 | periplasm | - | - | -
ijo1366_ECOLI_1235_42A12BOOXpp | H2O + O2 + dopa → h2o2 + nh4 + 34dhpac | periplasm | - | - | -
ijo1366_ECOLI_1253_NTD9pp | H2O + gmp → Phosphate + gsn | periplasm | - | - | -
ijo1366_ECOLI_1202_23PDE4pp | H2O + 23ccmp → H+ + 3cmp | periplasm | - | - | -
ijo1366_ECOLI_1206_3NTD4pp | H2O + 3cmp → Phosphate + cytd | periplasm | - | - | -
ijo1366_ECOLI_1213_NTD7pp | H2O + amp → Phosphate + adn | periplasm | - | - | -
ijo1366_ECOLI_2078_CPGNexs | cpgn-un + fe3 → cpgn | extracellular space | - | - | -
ijo1366_ECOLI_1303_PLIPA2E160pp | H2O + pe160 → 1agpe160 + H+ + hdca | periplasm | - | - | -
ijo1366_ECOLI_1183_LPLIPAL1E160pp | 1agpe160 + H2O → H+ + hdca + Glycerophosphoethanolamine | periplasm | - | - | -
ijo1366_ECOLI_1340_UACGALPpp | H2O + udpacgal → 2 H+ + ump + acgal1p | periplasm | - | - | -
ijo1366_ECOLI_1344_NTD2pp | H2O + ump → Phosphate + uri | periplasm | - | - | -
ijo1366_ECOLI_1209_ACGAL1PPpp | H2O + acgal1p → Phosphate + acgal | periplasm | - | - | -
ijo1366_ECOLI_1267_MLDCP2App | H2O + murein5p5p → alaala + murein5p3p | periplasm | - | - | -
ijo1366_ECOLI_1264_MDDCP5pp | H2O + murein5p3p → ala-D + murein4p3p | periplasm | - | - | -
ijo1366_ECOLI_1348_PETNT181pp | lipa + pe181 → 12dgr181 + enlipa | periplasm | - | - | -
ijo1366_ECOLI_1204_23PDE2pp | H2O + 23cump → H+ + 3ump | periplasm | - | - | -
ijo1366_ECOLI_1208_3NTD2pp | H2O + 3ump → Phosphate + uri | periplasm | - | - | -
ijo1366_ECOLI_1254_GTHRDHpp | H2O + gthrd → glu-L + cgly | periplasm | - | - | -
ijo1366_ECOLI_1176_CU1Opp | O2 + 4 H+ + 4 cu → 2 H2O + 4 cu2 | periplasm | - | - | -
ijo1366_ECOLI_1266_MDDCP3pp | H2O + murein5p5p → ala-D + murein5p4p | periplasm | - | - | -
ijo1366_ECOLI_1335_PTHRpp | H2O + thrp → Phosphate + thr-L | periplasm | - | - | -
ijo1366_ECOLI_1234_NTD12pp | H2O + dimp → Phosphate + din | periplasm | - | - | -
ijo1366_ECOLI_1247_GPDDA3pp | H2O + g3ps → ser-L + H+ + glyc3p | periplasm | - | - | -
ijo1366_ECOLI_2079_FEENTERexs | enter + fe3 → feenter | extracellular space | - | - | -
ijo1366_ECOLI_1355_MCTP2App | murein5p5p5p → 2 ala-D + murein5px4px4p | periplasm | - | - | -
ijo1366_ECOLI_1273_MDDCP2pp | H2O + murein5px4px4p → ala-D + murein4px4px4p | periplasm | - | - | -
ijo1366_ECOLI_1263_MDDEP4pp | H2O + murein4px4px4p → murein4px4p4p | periplasm | - | - | -
ijo1366_ECOLI_1352_MLTGY4pp | murein4px4p4p → anhgm4p + murein4px4p | periplasm | - | - | -
ijo1366_ECOLI_1306_PLIPA1E161pp | H2O + pe161 → 2agpe161 + H+ + hdcea | periplasm | - | - | -
ijo1366_ECOLI_1226_NTD4pp | H2O + cmp → Phosphate + cytd | periplasm | - | - | -
ijo1366_ECOLI_1310_PLIPA1E181pp | H2O + pe181 → 2agpe181 + H+ + ocdcea | periplasm | - | - | -
ijo1366_ECOLI_1305_PLIPA2E161pp | H2O + pe161 → 1agpe161 + H+ + hdcea | periplasm | - | - | -
ijo1366_ECOLI_1184_LPLIPAL1E161pp | 1agpe161 + H2O → H+ + Glycerophosphoethanolamine + hdcea | periplasm | - | - | -
ijo1366_ECOLI_1178_PHYTSpp | 6 H2O + minohp → 6 Phosphate + inost | periplasm | - | - | -
ijo1366_ECOLI_1257_LACZpp | H2O + LACT → glc-D + gal | periplasm | - | - | -
ijo1366_ECOLI_1229_LA4NTpp | colipa + uLa4n → udcpp + acolipa | periplasm | - | - | -
ijo1366_ECOLI_1243_GPDDA1pp | H2O + g3pc → H+ + glyc3p + chol | periplasm | - | - | -
ijo1366_ECOLI_1342_UDPGALPpp | H2O + udpgal → 2 H+ + ump + gal1p | periplasm | - | - | -
ijo1366_ECOLI_1249_GAL1PPpp | H2O + gal1p → Phosphate + gal | periplasm | - | - | -
ijo1366_ECOLI_1330_PGPP180pp | H2O + pgp180 → Phosphate + pg180 | periplasm | - | - | -
ijo1366_ECOLI_1297_PLIPA2E120pp | H2O + pe120 → 1agpe120 + H+ + ddca | periplasm | - | - | -
ijo1366_ECOLI_1180_LPLIPAL1E120pp | 1agpe120 + H2O → H+ + Glycerophosphoethanolamine + ddca | periplasm | - | - | -
ijo1366_ECOLI_1248_GALM2pp | gal-bD → gal | periplasm | - | - | -
ijo1366_ECOLI_1300_PLIPA1E140pp | H2O + pe140 → 2agpe140 + H+ + ttdca | periplasm | - | - | -
ijo1366_ECOLI_1341_UDPGPpp | H2O + udpg → 2 H+ + g1p + ump | periplasm | - | - | -
ijo1366_ECOLI_1242_G1PPpp | H2O + g1p → Phosphate + glc-D | periplasm | - | - | -
ijo1366_ECOLI_1343_UGLCURPpp | H2O + udpglcur → 2 H+ + ump + glcur1p | periplasm | - | - | -
ijo1366_ECOLI_1250_GUR1PPpp | H2O + glcur1p → Phosphate + glcur | periplasm | - | - | -
ijo1366_ECOLI_1301_PLIPA2E141pp | H2O + pe141 → 1agpe141 + H+ + ttdcea | periplasm | - | - | -
ijo1366_ECOLI_1182_LPLIPAL1E141pp | 1agpe141 + H2O → H+ + Glycerophosphoethanolamine + ttdcea | periplasm | - | - | -
ijo1366_ECOLI_2077_LIPAHT2ex | h + hdca + colipa → h2o + hacolipa | extracellular space | - | - | -
ijo1366_ECOLI_1231_NTD6pp | H2O + dAMP → Phosphate + dad-2 | periplasm | - | - | -
ijo1366_ECOLI_1354_MCTP1Bpp | murein5p5p → alaala + murein5px3p | periplasm | - | - | -
ijo1366_ECOLI_1268_MLDCP3App | H2O + murein5px3p → alaala + murein3px3p | periplasm | - | - | -
ijo1366_ECOLI_1258_MLDEP1pp | H2O + murein3px3p → murein3p3p | periplasm | - | - | -
ijo1366_ECOLI_1269_MLDEP2pp | H2O + murein5px3p → murein5p3p | periplasm | - | - | -
ECOLI_2081_FECRMexs | fe3 + fecrm-un → fecrm | extracellular space | - | - | -
ijo1366_ECOLI_1331_PGPP181pp | H2O + pgp181 → Phosphate + pg181 | periplasm | - | - | -
ijo1366_ECOLI_1238_NTD5pp | H2O + dtmp → Phosphate + thymd | periplasm | - | - | -
ECOLI_1175_ECAP1pp | 2 unagamuf → H+ + C03543 + eca2und | periplasm | - | - | -
ECOLI_1339_UDCPDPpp | H2O + C03543 → Phosphate + H+ + udcpp | periplasm | - | - | -
ECOLI_1240_ECAP2pp | eca2und + unagamuf → H+ + C03543 + eca3und | periplasm | - | - | -
ECOLI_1241_ECAP3pp | eca3und + unagamuf → H+ + C03543 + eca4und | periplasm | - | - | -
ECOLI_1227_ECA4OALpp | colipa + eca4und → H+ + C03543 + eca4colipa | periplasm | - | - | -
ijo1366_ECA4OALpp: Enterobacterial common antigen (x4) O-antigen ligase (periplasm) | colipa + eca4und → H+ + eca4colipa + Undecaprenyl diphosphate; C04574 | periplasm | - | - | -
ijo1366_COLIPAKpp: Lipid A core kinase (periplasm) | colipa + Undecaprenyl diphosphate; C04574 → udcpp + Core oligosaccharide lipid A diphosphate | periplasm | - | - | -
ijo1366_UDCPDPpp: Undecaprenyl-diphosphatase (periplasm) | H2O + Undecaprenyl diphosphate; C04574 → Phosphate + H+ + udcpp | periplasm | - | - | -
ijo1366_ECAP3pp: Enterobacterial common antigen polymerase (periplasm) | eca3und + unagamuf → H+ + eca4und + Undecaprenyl diphosphate; C04574 | periplasm | - | - | -
ijo1366_ECAP2pp: Enterobacterial common antigen polymerase (periplasm) | eca2und + unagamuf → H+ + eca3und + Undecaprenyl diphosphate; C04574 | periplasm | - | - | -
ijo1366_ECOLI_1325_PGPP120pp | H2O + pgp120 → Phosphate + pg120 | periplasm | - | - | -
ijo1366_ECOLI_1309_PLIPA2E181pp | H2O + pe181 → 1agpe181 + H+ + ocdcea | periplasm | - | - | -
ijo1366_ECOLI_1186_LPLIPAL1E181pp | 1agpe181 + H2O → H+ + Glycerophosphoethanolamine + ocdcea | periplasm | - | - | -
ijo1366_ECOLI_1302_PLIPA1E141pp | H2O + pe141 → 2agpe141 + H+ + ttdcea | periplasm | - | - | -
ijo1366_ECOLI_1338_UACGAMPpp | H2O + uacgam → 2 H+ + ump + acgam1p | periplasm | - | - | -
ijo1366_ECOLI_1210_ACGAM1PPpp | H2O + acgam1p → Phosphate + acgam | periplasm | - | - | -
ijo1366_ECOLI_1336_TREHpp | H2O + tre → 2 glc-D | periplasm | - | - | -
ijo1366_ECOLI_1329_PGPP161pp | H2O + pgp161 → Phosphate + pg161 | periplasm | - | - | -
ijo1366_ECOLI_1201_23PDE7pp | H2O + 23camp → H+ + 3amp | periplasm | - | - | -
ijo1366_ECOLI_1205_3NTD7pp | H2O + 3amp → Phosphate + adn | periplasm | - | - | -
ijo1366_ECOLI_1256_NTD11pp | H2O + imp → Phosphate + ins | periplasm | - | - | -
ijo1366_ECOLI_1326_PGPP140pp | H2O + pgp140 → Phosphate + pg140 | periplasm | - | - | -
ijo1366_ECOLI_1328_PGPP160pp | H2O + pgp160 → Phosphate + pg160 | periplasm | - | - | -
ijo1366_ECOLI_1332_PPTHpp | H2O + ppt → Phosphate + h2 | periplasm | - | - | -
ECOLI_2076_ARBTNexs | arbtn + fe3 → arbtn | extracellular space | - | - | -
ijo1366_ECOLI_1333_PSP_Lpp | H2O + pser-L → Phosphate + ser-L | periplasm | - | - | -
ijo1366_ECOLI_1304_PLIPA1E160pp | H2O + pe160 → 2agpe160 + H+ + hdca | periplasm | - | - | -
ijo1366_ECOLI_1230_CYANSTpp | tsul + cyan → H+ + so3 + tcynt | periplasm | - | - | -
ijo1366_ECOLI_1327_PGPP141pp | H2O + pgp141 → Phosphate + pg141 | periplasm | - | - | -
ijo1366_ECOLI_1347_PETNT161pp | lipa + pe161 → 12dgr161 + enlipa | periplasm | - | - | -
ECOLI_2082_FEOXAMexs | fe3 + feoxam-un → feoxam | extracellular space | - | - | -
ijo1366_ECOLI_1345_NTD10pp | H2O + xmp → Phosphate + xtsn | periplasm | - | - | -
ijo1366_ARBTNexs: Aerobactin Fe-loading reaction (spontaneous) | arbtn + fe3 → Aerobactin | extracellular space | - | - | -
ijo1366_ECAP1pp: Enterobacterial common antigen polymerase (periplasm) | 2 unagamuf → H+ + eca2und + Undecaprenyl diphosphate; C04574 | periplasm | - | - | -
ijo1366_FE3HOXexs: Fe(III) hydroxamate Fe-loading reaction (spontaneaous) | fe3 + fe3hox-un → fe3hox | extracellular space | - | - | -
ijo1366_FECRMexs: Ferrichrome Fe(III)-loading reaction (spontaneous) | fe3 + fecrm-un → fecrm | extracellular space | - | - | -
ijo1366_FEOXAMexs: Ferroxamine Fe3-loading reaction (spontaneous) | fe3 + feoxam-un → feoxam | extracellular space | - | - | -
ECOLI_1152_TDECOAI | Tetradecenoyl-CoA (n-C14:1CoA) → (2E)-Tetradecenoyl-CoA | cytosol | - | - | -
R03403: 3beta-Hydroxyandrost-5-en-17-one acetaldehyde-lyase | NADPH + O2 + H+ + 17alpha-Hydroxypregnenolone → H2O + NADP + Acetate + DHA | cytosol | - | - | -
R00327: 6-Acetyl-D-glucose acetylhydrolase | H2O + acglc-D ⇌ D-Glucose + Acetate | cytosol | - | - | -
ijo1366_ECOLI_1103_SBTPD | NAD + sbt6p ⇌ NADH + H+ + D-fructose-6-phosphate | cytosol | - | - | -
ijo1366_ECOLI_728_TKT2 | D-Xylulose5-phosphate + D-Erythrose4-phosphate ⇌ D-fructose-6-phosphate + DL-Glyceraldehyde 3-phosphate | cytosol | - | - | -
R00763: D-Fructose-2,6-bisphosphate 2-phosphohydrolase | H2O + D-Fructose 2,6-bisphosphate ⇌ Phosphate + D-fructose-6-phosphate | cytosol | - | - | -
ijo1366_ECOLI_1098_M1PD | NAD + mnl1p ⇌ NADH + H+ + D-fructose-6-phosphate | cytosol | - | - | -
ijo1366_ECOLI_734_GF6PTA | L-Glutamine + D-fructose-6-phosphate → L-Glutamate + gam6p | cytosol | - | - | -
ijo1366_ECOLI_501_GLU5K | ATP + L-Glutamate → ADP + glu5p | cytosol | - | - | -
ijo1366_ECOLI_471_DHFS | ATP + L-Glutamate + dhpt → ADP + Phosphate + H+ + dhf | cytosol | - | - | -
ijo1366_ECOLI_823_HSTPT | L-Glutamate + imacp → 2-Oxoglutarate + hisp | cytosol | - | - | -
ijo1366_ECOLI_372_PHETA1 | 2-Oxoglutarate + L-Phenylalanine ⇌ L-Glutamate + phpyr | cytosol | - | - | -
R00250: L-Glutamate:oxygen oxidoreductase (deaminating) | H2O + O2 + L-Glutamate ⇌ NH3 + 2-Oxoglutarate + H2O2 | cytosol | - | - | -
R08610: 5-hydroxymethyluracil,2-oxoglutarate:oxygen oxidoreductase | O2 + 2-Oxoglutarate + 5-Hydroxymethyluracil ⇌ H2O + CO2 + Succinate + 5-Formyluracil | cytosol | - | - | -
R01412: Thymine,2-oxoglutarate:oxygen oxidoreductase (7-hydroxylating) | O2 + 2-Oxoglutarate + thym ⇌ CO2 + Succinate + 5-Hydroxymethyluracil | cytosol | - | - | -
R00407: Succinyl-CoA hydrolase | H2O + Succinyl-CoA ⇌ CoA + Succinate | cytosol | - | - | -
R02084: succinyl-CoA:3-hydroxy-3-methylglutarate CoA-transferase | Succinyl-CoA + Meglutol ⇌ Succinate + HMG-CoA | cytosol | - | - | -
ijo1366_ECOLI_824_OHPBAT | L-Glutamate + ohpb ⇌ 2-Oxoglutarate + 4-(Phosphonooxy)-threonine | cytosol | - | - | -
ijo1366_ECOLI_367_AKGDH | NAD + CoA + 2-Oxoglutarate → NADH + CO2 + Succinyl-CoA | cytosol | - | - | -